Pathway: Metabolic pathways - Paenibacillus sp. URB8-2 (part 3 of 6)
KEGG pathway paub01100
Organism: Paenibacillus sp. URB8-2 (Prokaryotes > Bacteria > Bacilli > Paenibacillus)
Derived from the reference map by orthology, which does not show that the pathway is active here.
Only part of this genome's gene assignments is listed here.

Pyruvate oxidation, pyruvate => acetyl-CoA (module M00307, complete in this genome)
  Alternative to steps 1-3: Pyruvate <=> Acetyl-CoA. Pyruvate + CoA + NAD+ <=> Acetyl-CoA + CO2 + NADH + H+ (R00209, EC 1.2.1.104). Catalysed by pyruvate dehydrogenase E1 component subunit alpha: pdhA; pyruvate dehydrogenase E1 component subunit beta: pdhB; dihydrolipoyl dehydrogenase: pdhD, bfmBC, acoL; pyruvate dehydrogenase E2 component (dihydrolipoyllysine-residue acetyltransferase): pdhC, acoC. Alternatively: 2 Reduced ferredoxin + Acetyl-CoA + CO2 + 2 H+ <=> 2 Oxidized ferredoxin + Pyruvate + CoA (R01196, EC 1.2.7.1). Catalysed by pyruvate ferredoxin oxidoreductase alpha subunit: PUR_25390; pyruvate ferredoxin oxidoreductase beta subunit: PUR_25400; pyruvate ferredoxin oxidoreductase gamma subunit: PUR_25370.
4. Enzyme N6-(dihydrolipoyl)lysine <=> Enzyme N6-(lipoyl)lysine. Reaction R07618 (pdhD, bfmBC, acoL), as in step 6 of module M00009.

Arginine biosynthesis, ornithine => arginine (module M00844, complete in this genome)
1. Carbamoyl phosphate + L-Ornithine <=> L-Citrulline. Carbamoyl phosphate + L-Ornithine <=> Orthophosphate + L-Citrulline (R01398, EC 2.1.3.3). Catalysed by ornithine carbamoyltransferase: argF (PUR_47500).
2. L-Citrulline + L-Aspartate <=> N-(L-Arginino)succinate. ATP + L-Citrulline + L-Aspartate <=> AMP + Diphosphate + N-(L-Arginino)succinate (R01954, EC 6.3.4.5). Catalysed by argininosuccinate synthase: argG (PUR_47490).
3. N-(L-Arginino)succinate <=> L-Arginine + Fumarate. N-(L-Arginino)succinate <=> Fumarate + L-Arginine (R01086, EC 4.3.2.1). Catalysed by argininosuccinate lyase: argH (PUR_47480).

dTDP-L-Rha biosynthesis, Glc-1P => dTDP-L-Rha (module M00793, complete in this genome)
1. D-Glucose 1-phosphate <=> dTDP-glucose. dTTP + D-Glucose 1-phosphate <=> Diphosphate + dTDP-glucose (R02328, EC 2.7.7.24). Catalysed by glucose-1-phosphate thymidylyltransferase: PUR_40770, rfbA_1 (PUR_41120), rfbA_2 (PUR_46990).
2. dTDP-glucose <=> dTDP-4-oxo-6-deoxy-D-glucose. dTDP-glucose <=> dTDP-4-oxo-6-deoxy-D-glucose + H2O (R06513, EC 4.2.1.46). Catalysed by dTDP-glucose 4,6-dehydratase: PUR_46840.
3. dTDP-4-oxo-6-deoxy-D-glucose <=> dTDP-4-dehydro-beta-L-rhamnose. Reaction R06514.
4. dTDP-4-dehydro-beta-L-rhamnose <=> dTDP-L-rhamnose. dTDP-L-rhamnose + NADP+ <=> dTDP-4-dehydro-beta-L-rhamnose + NADPH + H+ (R02777, EC 1.1.1.133). Catalysed by dTDP-4-dehydrorhamnose reductase: PUR_40660, rbfD (PUR_46830).

Cysteine biosynthesis, serine => cysteine (module M00021, complete in this genome)
1. L-Serine <=> O-Acetyl-L-serine. L-Serine + Acetyl-CoA <=> O-Acetyl-L-serine + CoA (R00586, EC 2.3.1.30). Catalysed by serine O-acetyltransferase: cysE (PUR_46460).
2. O-Acetyl-L-serine + Hydrogen sulfide <=> L-Cysteine. O-Acetyl-L-serine + Hydrogen sulfide <=> L-Cysteine + Acetate (R00897, EC 2.5.1.47). Catalysed by cysteine synthase: cysK_1 (PUR_00640), PUR_12440, cysK_2 (PUR_22930), PUR_25410, cysK_3 (PUR_25460).

Phosphate acetyltransferase-acetate kinase pathway, acetyl-CoA => acetate (module M00579, complete in this genome)
1. Acetyl-CoA <=> Acetyl phosphate. Acetyl-CoA + Orthophosphate <=> CoA + Acetyl phosphate (R00230, EC 2.3.1.8). Catalysed by putative phosphotransacetylase: PUR_30260.
2. Acetyl phosphate <=> Acetate. ATP + Acetate <=> ADP + Acetyl phosphate (R00315, EC 2.7.2.1). Catalysed by acetate kinase: PUR_32980.

Phosphatidylethanolamine (PE) biosynthesis, PA => PS => PE (module M00093, complete in this genome)
1. Phosphatidate <=> CDP-diacylglycerol. CTP + Phosphatidate <=> Diphosphate + CDP-diacylglycerol (R01799, EC 2.7.7.41). Catalysed by phosphatidate cytidylyltransferase: PUR_11970, cdsA (PUR_30760).
2. CDP-diacylglycerol <=> Phosphatidylserine. Reaction R01800.
3. Phosphatidylserine <=> Phosphatidylethanolamine. Phosphatidylserine <=> Phosphatidylethanolamine + CO2 (R02055, EC 4.1.1.65). Catalysed by phosphatidylserine decarboxylase: psd (PUR_41180).

GDP-L-Fuc biosynthesis, GDP-Man => GDP-L-Fuc (module M01016, complete in this genome)
1. GDP-mannose <=> GDP-4-dehydro-6-deoxy-D-mannose. GDP-mannose <=> GDP-4-dehydro-6-deoxy-D-mannose + H2O (R00888, EC 4.2.1.47). Catalysed by GDPmannose 4,6-dehydratase: gmd (PUR_40540).
2. GDP-4-dehydro-6-deoxy-D-mannose <=> GDP-L-fucose. GDP-L-fucose + NADP+ <=> GDP-4-dehydro-6-deoxy-D-mannose + NADPH + H+ (R05692, EC 1.1.1.271). Catalysed by GDP-L-fucose synthase: fcl (PUR_40550).

Cobalamin biosynthesis, anaerobic, uroporphyrinogen III => sirohydrochlorin => cobyrinate a,c-diamide (module M00924, partly present)
1. Uroporphyrinogen III <=> Precorrin 2. 2 S-Adenosyl-L-methionine + Uroporphyrinogen III <=> 2 S-Adenosyl-L-homocysteine + Precorrin 2 (R03194, EC 2.1.1.107). Catalysed by uroporphyrin-III C-methyltransferase: PUR_25820; uroporphyrinogen III methyltransferase / synthase: PUR_39620.
2. Precorrin 2 <=> Sirohydrochlorin. Precorrin 2 + NAD+ <=> Sirohydrochlorin + NADH + H+ (R03947, EC 1.3.1.76). Catalysed by precorrin-2 dehydrogenase: cysG (PUR_39640).
3. Sirohydrochlorin <=> Cobalt-sirohydrochlorin. Reaction R05807.
4. Cobalt-sirohydrochlorin <=> Cobalt-factor III. Cobalt-sirohydrochlorin + S-Adenosyl-L-methionine <=> Cobalt-factor III + S-Adenosyl-L-homocysteine (R05808, EC 2.1.1.151). Catalysed by precorrin-2/cobalt-factor-2 C20-methyltransferase: PUR_19790.
5. Cobalt-factor III <=> Cobalt-precorrin 4. S-Adenosyl-L-methionine + Cobalt-factor III + Reduced acceptor <=> S-Adenosyl-L-homocysteine + Cobalt-precorrin 4 + Acceptor (R11580, EC 2.1.1.272). Catalysed by cobalt-factor III methyltransferase: PUR_19710.
6. Cobalt-precorrin 4 <=> Cobalt-precorrin 5A. Cobalt-precorrin 4 + S-Adenosyl-L-methionine <=> Cobalt-precorrin 5A + S-Adenosyl-L-homocysteine (R05810, EC 2.1.1.271). Catalysed by precorrin-4/cobalt-precorrin-4 C11-methyltransferase: cbiF (PUR_19800).
7. Cobalt-precorrin 5A <=> Cobalt-precorrin 5B. Cobalt-precorrin 5A + H2O <=> Cobalt-precorrin 5B + Acetaldehyde (R07772, EC 3.7.1.12). Catalysed by cobalt-precorrin 5A hydrolase: cbiG (PUR_19810).
8. Cobalt-precorrin 5B <=> Cobalt-precorrin 6. Cobalt-precorrin 5B + S-Adenosyl-L-methionine <=> Cobalt-precorrin 6 + S-Adenosyl-L-homocysteine (R07773, EC 2.1.1.195). Catalysed by cobalt-precorrin-5B (C1)-methyltransferase: cbiD (PUR_19770).
9. Cobalt-precorrin 6 <=> Cobalt-dihydro-precorrin 6. Cobalt-precorrin 6 + NADH + H+ <=> Cobalt-dihydro-precorrin 6 + NAD+ (R05812, EC 1.3.1.106). Catalysed by precorrin-6A/cobalt-precorrin-6A reductase: PUR_19750.
10. Cobalt-dihydro-precorrin 6 <=> Cobalt-precorrin 7. Cobalt-dihydro-precorrin 6 + S-Adenosyl-L-methionine <=> Cobalt-precorrin 7 + S-Adenosyl-L-homocysteine + CO2 (R07774, EC 2.1.1.196). Catalysed by precorrin-6B C5,15-methyltransferase / cobalt-precorrin-6B C5,C15-methyltransferase: cbiE (PUR_19780).
11. Cobalt-precorrin 7 <=> Cobalt-precorrin 8. Cobalt-precorrin 7 + S-Adenosyl-L-methionine <=> Cobalt-precorrin 8 + S-Adenosyl-L-homocysteine (R07775, EC 2.1.1.289). Catalysed by precorrin-6B C5,15-methyltransferase / cobalt-precorrin-6B C5,C15-methyltransferase: cbiE.
12. Cobalt-precorrin 8 <=> Cobyrinate (R05814, EC 5.4.99.60). Catalysed by precorrin-8X/cobalt-precorrin-8 methylmutase: cbiC (PUR_19760).
13. Cobyrinate <=> Cob(II)yrinate a,c diamide. Cobyrinate + 2 L-Glutamine + 2 ATP + 2 H2O <=> Cob(II)yrinate a,c diamide + 2 L-Glutamate + 2 ADP + 2 Orthophosphate (R05815, EC 6.3.5.11). Catalysed by cobyrinic acid a,c-diamide synthase: cbiA (PUR_19820).

Reductive pentose phosphate cycle (Calvin cycle) (module M00165, partly present)
1. CO2 + D-Ribulose 1,5-bisphosphate <=> 3-Phospho-D-glycerate. Reaction R00024.
2. 3-Phospho-D-glycerate <=> 3-Phospho-D-glyceroyl phosphate. Reaction R01512 (pgk), as in step 7 of module M00001.
3. 3-Phospho-D-glyceroyl phosphate <=> D-Glyceraldehyde 3-phosphate. Reaction R01061 (gap), as in step 6 of module M00001.
4. D-Glyceraldehyde 3-phosphate <=> Glycerone phosphate. Reaction R01015 (tpiA), as in step 5 of module M00001.
5. D-Glyceraldehyde 3-phosphate + Glycerone phosphate <=> D-Fructose 1,6-bisphosphate. Reaction R01068 (PUR_01110), as in step 4 of module M00001.
6. D-Fructose 1,6-bisphosphate <=> D-Fructose 6-phosphate. D-Fructose 1,6-bisphosphate + H2O <=> D-Fructose 6-phosphate + Orthophosphate (R00762, EC 3.1.3.11). Catalysed by fructose-1,6-bisphosphatase II: fbp (PUR_11260).
7. D-Fructose 6-phosphate + D-Glyceraldehyde 3-phosphate <=> D-Erythrose 4-phosphate + D-Xylulose 5-phosphate. Reaction R01067 (tkt), as in step 8 of module M00004.
8. D-Erythrose 4-phosphate + Glycerone phosphate <=> Sedoheptulose 1,7-bisphosphate. Sedoheptulose 1,7-bisphosphate <=> Glycerone phosphate + D-Erythrose 4-phosphate (R01829, EC 4.1.2.13). Catalysed by fructose-bisphosphate aldolase, class II: PUR_01110.
9. From the product of step 7: D-Erythrose 4-phosphate + D-Fructose 6-phosphate <=> Sedoheptulose 7-phosphate + D-Glyceraldehyde 3-phosphate. Reaction R08575 (tal2), as in step 7 of module M00004.
10. From the product of step 8: Sedoheptulose 1,7-bisphosphate <=> Sedoheptulose 7-phosphate. Reaction R01845.
11. Sedoheptulose 7-phosphate + D-Glyceraldehyde 3-phosphate <=> D-Ribose 5-phosphate + D-Xylulose 5-phosphate. Reaction R01641 (tkt), as in step 6 of module M00004.
12. D-Ribose 5-phosphate <=> D-Ribulose 5-phosphate. Reaction R01056 (rpiA_1, rpiA_2), as in step 5 of module M00004.
13. From the product of step 11: D-Xylulose 5-phosphate <=> D-Ribulose 5-phosphate. Reaction R01529 (rpe_1, rpe_2, PUR_38860), as in step 4 of module M00004.
14. D-Ribulose 5-phosphate <=> D-Ribulose 1,5-bisphosphate. Reaction R01523.

Heme biosynthesis, plants and bacteria, glutamate => heme (module M00121, partly present)
1. L-Glutamate <=> L-Glutamyl-tRNA(Glu). tRNA(Glu) + L-Glutamate + ATP <=> L-Glutamyl-tRNA(Glu) + Diphosphate + AMP (R05578, EC 6.1.1.17, 6.1.1.24). Catalysed by glutamyl-tRNA synthetase: gluQ (PUR_26280); nondiscriminating glutamyl-tRNA synthetase: gltX (PUR_46470).
2. L-Glutamyl-tRNA(Glu) <=> (S)-4-Amino-5-oxopentanoate. Reaction R04109 (hemA), as in step 1 of module M00926.
3. (S)-4-Amino-5-oxopentanoate <=> 5-Aminolevulinate. Reaction R02272 (hemL1, hemL), as in step 2 of module M00926.
4. 5-Aminolevulinate <=> Porphobilinogen. Reaction R00036 (hemB), as in step 3 of module M00926.
5. Porphobilinogen <=> Hydroxymethylbilane. Reaction R00084 (hemC), as in step 4 of module M00926.
6. Hydroxymethylbilane <=> Uroporphyrinogen III. Reaction R03165 (yjjA, PUR_39620), as in step 5 of module M00926.
7. Uroporphyrinogen III <=> Coproporphyrinogen III. Reaction R03197 (hemE), as in step 6 of module M00926.
8. Coproporphyrinogen III <=> Protoporphyrinogen IX. Reaction R03220 or R06895.
9. Protoporphyrinogen IX <=> Protoporphyrin. Protoporphyrinogen IX + 3 Oxygen <=> Protoporphyrin + 3 Hydrogen peroxide (R03222, EC 1.3.3.4). Catalysed by protoporphyrinogen/coproporphyrinogen III oxidase: hemY. Alternatively: Protoporphyrinogen IX + 3 Quinone <=> Protoporphyrin + 3 Hydroquinone (R09489, EC 1.3.5.3). Catalysed by menaquinone-dependent protoporphyrinogen oxidase: PUR_28920.
10. Protoporphyrin <=> Heme. Protoporphyrin + Fe2+ <=> Heme + 2 H+ (R00310, EC 4.98.1.1). Catalysed by protoporphyrin/coproporphyrin ferrochelatase: hemH.

Reductive citrate cycle (Arnon-Buchanan cycle) (module M00173, partly present)
1. Acetyl-CoA <=> Pyruvate. Reaction R01196 (PUR_25390, PUR_25400, PUR_25370), as in the alternative to steps 1-3 of module M00307.
2. Pyruvate <=> Phosphoenolpyruvate. ATP + Pyruvate + Orthophosphate <=> AMP + Phosphoenolpyruvate + Diphosphate (R00206, EC 2.7.9.1). Catalysed by pyruvate, orthophosphate dikinase: PUR_11310.
3. Phosphoenolpyruvate <=> Oxaloacetate. Orthophosphate + Oxaloacetate <=> H2O + Phosphoenolpyruvate + CO2 (R00345, EC 4.1.1.31). Catalysed by phosphoenolpyruvate carboxylase: ppc (PUR_45790).
4. Oxaloacetate <=> (S)-Malate. Reaction R00342 (mdh), as in step 10 of module M00009.
5. (S)-Malate <=> Fumarate. Reaction R01082 (PUR_19260, fumC), as in step 9 of module M00009.
6. Fumarate <=> Succinate. Reaction R02164 (sdhA, sdhB, sdhC), as in step 8 of module M00009.
7. Succinate <=> Succinyl-CoA. Reaction R00405 (sucD, sucC), as in step 7 of module M00009.
8. Succinyl-CoA <=> 2-Oxoglutarate. Reaction R01197.
9. 2-Oxoglutarate <=> Isocitrate. Reaction R00267 (icd), as in step 3 of module M00009.
10. Isocitrate <=> cis-Aconitate. Reaction R01900 (acoA_1), as in step 2 of module M00009.
11. cis-Aconitate <=> Citrate. Reaction R01325 (acoA_1), as in step 2 of module M00009.
12. Citrate <=> (3S)-Citryl-CoA. Reaction R01322.
13. (3S)-Citryl-CoA <=> Oxaloacetate + Acetyl-CoA. Reaction R00354.

Methionine biosynthesis, aspartate => homoserine => methionine (module M00017, partly present)
1. L-Aspartate <=> 4-Phospho-L-aspartate. Reaction R00480 (dapG, PUR_35280), as in step 1 of module M00527.
2. 4-Phospho-L-aspartate <=> L-Aspartate 4-semialdehyde. Reaction R02291 (asd), as in step 2 of module M00527.
3. L-Aspartate 4-semialdehyde <=> L-Homoserine. Reaction R01773 (hom), as in step 3 of module M00018. Alternatively: Reaction R01775 (hom), as in step 3 of module M00018.
4. L-Homoserine <=> O-Succinyl-L-homoserine. Succinyl-CoA + L-Homoserine <=> CoA + O-Succinyl-L-homoserine (R01777, EC 2.3.1.46). Catalysed by homoserine O-succinyltransferase/O-acetyltransferase: PUR_17990.
5. O-Succinyl-L-homoserine <=> L-Cystathionine. O-Succinyl-L-homoserine + L-Cysteine <=> L-Cystathionine + Succinate (R03260, EC 2.5.1.48). Catalysed by cystathionine gamma-synthase: PUR_18000.
6. From the product of step 3: L-Homoserine <=> O-Phospho-L-homoserine. Reaction R01771 (thrB), as in step 4 of module M00018.
7. O-Phospho-L-homoserine <=> L-Cystathionine. Reaction R13363.
8. L-Cystathionine <=> L-Homocysteine. Reaction R01286.
9. L-Homocysteine <=> L-Methionine. 5-Methyltetrahydrofolate + L-Homocysteine <=> Tetrahydrofolate + L-Methionine (R00946, EC 2.1.1.13). Catalysed by 5-methyltetrahydrofolate--homocysteine methyltransferase: PUR_29510; methionine synthase / methylenetetrahydrofolate reductase (NADH): yitJ (PUR_23970). Alternatively: 5-Methyltetrahydropteroyltri-L-glutamate + L-Homocysteine <=> Tetrahydropteroyltri-L-glutamate + L-Methionine (R04405, EC 2.1.1.14). Catalysed by 5-methyltetrahydropteroyltriglutamate--homocysteine methyltransferase: metE (PUR_35650).

Cobalamin biosynthesis, cobyrinate a,c-diamide => cobalamin (module M00122, partly present)
1. Cob(II)yrinate a,c diamide <=> Adenosyl cobyrinate a,c diamide. 2 ATP + 2 Cob(II)yrinate a,c diamide + [Reduced NADPH---hemoprotein reductase] <=> 2 Triphosphate + 2 Adenosyl cobyrinate a,c diamide + [Oxidized NADPH---hemoprotein reductase] (R12184, EC 2.5.1.17). Catalysed by cob(I)alamin adenosyltransferase: PUR_17920; cob(I)alamin adenosyltransferase: PUR_19830.
2. Adenosyl cobyrinate a,c diamide <=> Adenosyl cobyrinate hexaamide. Adenosyl cobyrinate a,c diamide + 4 L-Glutamine + 4 ATP + 4 H2O <=> Adenosyl cobyrinate hexaamide + 4 L-Glutamate + 4 Orthophosphate + 4 ADP (R05225, EC 6.3.5.10). Catalysed by adenosylcobyric acid synthase: cobQ (PUR_19890).
3. Adenosyl cobyrinate hexaamide <=> Adenosyl cobinamide. ATP + Adenosyl cobyrinate hexaamide + (R)-1-Aminopropan-2-ol <=> ADP + Orthophosphate + Adenosyl cobinamide (R07302, EC 6.3.1.10). Catalysed by adenosylcobinamide-phosphate synthase: cobD (PUR_19850).
4. Adenosyl cobinamide <=> Adenosyl cobinamide phosphate. Adenosyl cobinamide + ATP <=> Adenosyl cobinamide phosphate + ADP (R05221, EC 2.7.1.156). Catalysed by adenosylcobinamide kinase / adenosylcobinamide-phosphate guanylyltransferase: PUR_19840. Alternatively: Adenosyl cobinamide + GTP <=> Adenosyl cobinamide phosphate + GDP (R06558, EC 2.7.1.156). Catalysed by adenosylcobinamide kinase / adenosylcobinamide-phosphate guanylyltransferase: PUR_19840.
  Alternative to steps 3-4: Adenosyl cobyrinate hexaamide <=> Adenosyl cobinamide phosphate. Adenosyl cobyrinate hexaamide + D-1-Aminopropan-2-ol O-phosphate + ATP <=> Adenosyl cobinamide phosphate + ADP + Orthophosphate (R06529, EC 6.3.1.10). Catalysed by adenosylcobinamide-phosphate synthase: cobD.
5. Adenosyl cobinamide phosphate <=> Adenosine-GDP-cobinamide. Adenosyl cobinamide phosphate + GTP <=> Adenosine-GDP-cobinamide + Diphosphate (R05222, EC 2.7.7.62). Catalysed by adenosylcobinamide kinase / adenosylcobinamide-phosphate guanylyltransferase: PUR_19840.
6. New starting compound: Dimethylbenzimidazole <=> N1-(5-Phospho-alpha-D-ribosyl)-5,6-dimethylbenzimidazole. Nicotinate D-ribonucleotide + Dimethylbenzimidazole <=> Nicotinate + N1-(5-Phospho-alpha-D-ribosyl)-5,6-dimethylbenzimidazole + H+ (R04148, EC 2.4.2.21). Catalysed by nicotinate-nucleotide--dimethylbenzimidazole phosphoribosyltransferase: cobT (PUR_19700).
7. N1-(5-Phospho-alpha-D-ribosyl)-5,6-dimethylbenzimidazole <=> alpha-Ribazole. Reaction R04594.
8. Adenosine-GDP-cobinamide + alpha-Ribazole <=> Cobamide coenzyme. Cobamide coenzyme + GMP <=> Adenosine-GDP-cobinamide + alpha-Ribazole (R05223, EC 2.7.8.26). Catalysed by adenosylcobinamide-GDP ribazoletransferase: cobS (PUR_19860).

Thiamine biosynthesis, prokaryotes, AIR (+ DXP/tyrosine) => TMP/TPP (module M00127, partly present)
1. Sulfur-carrier protein <=> Adenylyl-[sulfur-carrier protein]. Sulfur-carrier protein + ATP <=> Adenylyl-[sulfur-carrier protein] + Diphosphate (R07459, EC 2.7.7.73). Catalysed by sulfur carrier protein ThiS adenylyltransferase: moeB (PUR_19210).
2. Adenylyl-[sulfur-carrier protein] <=> Thiocarboxy-[sulfur-carrier protein]. [Enzyme]-S-sulfanylcysteine + Adenylyl-[sulfur-carrier protein] + Reduced acceptor <=> AMP + Thiocarboxy-[sulfur-carrier protein] + [Enzyme]-cysteine + Acceptor (R07461, EC 2.8.1.4). Catalysed by tRNA uracil 4-sulfurtransferase: thiI (PUR_36950).
3. New starting compound: L-Tyrosine <=> Iminoglycine. L-Tyrosine + S-Adenosyl-L-methionine + Reduced acceptor <=> Iminoglycine + 4-Cresol + 5'-Deoxyadenosine + L-Methionine + Acceptor (R10246, EC 4.1.99.19). Catalysed by 2-iminoacetate synthase: thiH (PUR_19230), PUR_26160.
4. 1-Deoxy-D-xylulose 5-phosphate + Iminoglycine + Thiocarboxy-[sulfur-carrier protein] <=> 2-[(2R,5Z)-2-Carboxy-4-methylthiazol-5(2H)-ylidene]ethyl phosphate. 1-Deoxy-D-xylulose 5-phosphate + Iminoglycine + Thiocarboxy-[sulfur-carrier protein] <=> 2-[(2R,5Z)-2-Carboxy-4-methylthiazol-5(2H)-ylidene]ethyl phosphate + Sulfur-carrier protein + 2 H2O (R10247, EC 2.8.1.10). Catalysed by thiazole synthase: thiG (PUR_19220).
5. 2-[(2R,5Z)-2-Carboxy-4-methylthiazol-5(2H)-ylidene]ethyl phosphate <=> 2-(2-Carboxy-4-methylthiazol-5-yl)ethyl phosphate (R09977, EC 5.3.99.10). Catalysed by thiazole tautomerase (transcriptional regulator TenI): thiE_1 (PUR_19190).
6. New starting compound: Aminoimidazole ribotide <=> 4-Amino-2-methyl-5-(phosphooxymethyl)pyrimidine. Aminoimidazole ribotide + S-Adenosyl-L-methionine <=> 4-Amino-2-methyl-5-(phosphooxymethyl)pyrimidine + 5'-Deoxyadenosine + L-Methionine + Formate + CO (R03472, EC 4.1.99.17). Catalysed by phosphomethylpyrimidine synthase: thiC (PUR_28640).
7. 4-Amino-2-methyl-5-(phosphooxymethyl)pyrimidine <=> 4-Amino-5-hydroxymethyl-2-methylpyrimidine diphosphate. Reaction R04509 (thiD), as in step 3 of module M00899.
8. 4-Amino-5-hydroxymethyl-2-methylpyrimidine diphosphate + 2-(2-Carboxy-4-methylthiazol-5-yl)ethyl phosphate <=> Thiamin monophosphate. 4-Amino-5-hydroxymethyl-2-methylpyrimidine diphosphate + 2-(2-Carboxy-4-methylthiazol-5-yl)ethyl phosphate <=> Thiamin monophosphate + Diphosphate + CO2 (R10712, EC 2.5.1.3). Catalysed by thiamine-phosphate pyrophosphorylase: thiE_2.
9. Thiamin monophosphate <=> Thiamin diphosphate. Reaction R00617.

Deoxyribonucleotide biosynthesis, ADP/GDP/CDP/UDP => dATP/dGTP/dCTP/dUTP (module M00053, partly present)
1. ADP <=> dADP. dADP + Thioredoxin disulfide + H2O <=> Thioredoxin + ADP (R02017, EC 1.17.4.1). Catalysed by ribonucleoside-diphosphate reductase beta chain: PUR_04200.
2. dADP <=> dATP. ATP + dADP <=> ADP + dATP (R01137, EC 2.7.4.6). Catalysed by nucleoside-diphosphate kinase: ndk.
3. New starting compound: GDP <=> dGDP. dGDP + Thioredoxin disulfide + H2O <=> GDP + Thioredoxin (R02019, EC 1.17.4.1). Catalysed by ribonucleoside-diphosphate reductase beta chain: PUR_04200.
4. dGDP <=> dGTP. ATP + dGDP <=> ADP + dGTP (R01857, EC 2.7.4.6). Catalysed by nucleoside-diphosphate kinase: ndk.
5. New starting compound: CDP <=> dCDP. dCDP + Thioredoxin disulfide + H2O <=> Thioredoxin + CDP (R02024, EC 1.17.4.1). Catalysed by ribonucleoside-diphosphate reductase beta chain: PUR_04200.
6. dCDP <=> dCTP. ATP + dCDP <=> ADP + dCTP (R02326, EC 2.7.4.6). Catalysed by nucleoside-diphosphate kinase: ndk.
7. New starting compound: UDP <=> dUDP. Reaction R02018 (PUR_04200), as in step 1 of module M00938.
8. dUDP <=> dUTP. Reaction R02331 (ndk), as in step 2 of module M00938.

De novo pyrimidine biosynthesis, glutamine (+ PRPP) => UMP (module M00051, partly present)
1. L-Glutamine <=> Carbamoyl phosphate. 2 ATP + L-Glutamine + HCO3- + H2O <=> 2 ADP + Orthophosphate + L-Glutamate + Carbamoyl phosphate (R00575, EC 6.3.5.5). Catalysed by carbamoyl-phosphate synthase large subunit: pyrAB (PUR_36370); carbamoyl-phosphate synthase small subunit: pyrAA (PUR_36380).
2. Carbamoyl phosphate <=> N-Carbamoyl-L-aspartate. Carbamoyl phosphate + L-Aspartate <=> Orthophosphate + N-Carbamoyl-L-aspartate (R01397, EC 2.1.3.2). Catalysed by aspartate carbamoyltransferase catalytic subunit: pyrB (PUR_36400).
3. N-Carbamoyl-L-aspartate <=> (S)-Dihydroorotate. (S)-Dihydroorotate + H2O <=> N-Carbamoyl-L-aspartate (R01993, EC 3.5.2.3). Catalysed by dihydroorotase: pyrC (PUR_36390).
4. (S)-Dihydroorotate <=> Orotate. (S)-Dihydroorotate + Quinone <=> Orotate + Hydroquinone (R01868, EC 1.3.5.2). Catalysed by dihydroorotate dehydrogenase: pyrD_1 (PUR_21500). Alternatively: (S)-Dihydroorotate + NAD+ <=> Orotate + H+ + NADH (R01869, EC 1.3.1.14). Catalysed by dihydroorotate dehydrogenase electron transfer subunit: pyrK (PUR_29050); dihydroorotate dehydrogenase (NAD+) catalytic subunit: pyrD_2 (PUR_29040).
5. Orotate + 5-Phospho-alpha-D-ribose 1-diphosphate <=> Orotidine 5'-phosphate. Orotidine 5'-phosphate + Diphosphate <=> Orotate + 5-Phospho-alpha-D-ribose 1-diphosphate (R01870, EC 2.4.2.10). Catalysed by orotate phosphoribosyltransferase: pyrE (PUR_36350).
6. Orotidine 5'-phosphate <=> UMP. Orotidine 5'-phosphate <=> UMP + CO2 (R00965, EC 4.1.1.23). Catalysed by orotidine-5'-phosphate decarboxylase: pyrF (PUR_36360).

Cobalamin biosynthesis, aerobic, uroporphyrinogen III => precorrin 2 => cobyrinate a,c-diamide (module M00925, partly present)
1. Uroporphyrinogen III <=> Precorrin 2. Reaction R03194 (PUR_25820, PUR_39620), as in step 1 of module M00924.
2. Precorrin 2 <=> Precorrin 3A. S-Adenosyl-L-methionine + Precorrin 2 <=> S-Adenosyl-L-homocysteine + Precorrin 3A + H+ (R03948, EC 2.1.1.130). Catalysed by precorrin-2/cobalt-factor-2 C20-methyltransferase: PUR_19790.
3. Precorrin 3A <=> Precorrin 3B. Reaction R05217.
4. Precorrin 3B <=> Precorrin 4. Reaction R05180.
5. Precorrin 4 <=> Precorrin 5. S-Adenosyl-L-methionine + Precorrin 4 <=> S-Adenosyl-L-homocysteine + Precorrin 5 (R05181, EC 2.1.1.133). Catalysed by precorrin-4/cobalt-precorrin-4 C11-methyltransferase: cbiF.
6. Precorrin 5 <=> Precorrin 6X. Reaction R05219.
7. Precorrin 6X <=> Precorrin 6Y. Precorrin 6Y + NADP+ <=> Precorrin 6X + NADPH + H+ (R05150, EC 1.3.1.54). Catalysed by precorrin-6A/cobalt-precorrin-6A reductase: PUR_19750.
8. Precorrin 6Y <=> Precorrin 8X. 2 S-Adenosyl-L-methionine + Precorrin 6Y <=> 2 S-Adenosyl-L-homocysteine + Precorrin 8X + CO2 (R05149, EC 2.1.1.132). Catalysed by precorrin-6B C5,15-methyltransferase / cobalt-precorrin-6B C5,C15-methyltransferase: cbiE.
9. Precorrin 8X <=> Hydrogenobyrinate (R05177, EC 5.4.99.61). Catalysed by precorrin-8X/cobalt-precorrin-8 methylmutase: cbiC.
10. Hydrogenobyrinate <=> Hydrogenobyrinate a,c diamide. Hydrogenobyrinate + 2 L-Glutamine + 2 ATP + 2 H2O <=> Hydrogenobyrinate a,c diamide + 2 Orthophosphate + 2 L-Glutamate + 2 ADP (R05224, EC 6.3.5.9). Catalysed by cobyrinic acid a,c-diamide synthase: cbiA.
11. Hydrogenobyrinate a,c diamide <=> Cob(II)yrinate a,c diamide. Reaction R05227.

Pimeloyl-ACP biosynthesis, BioC-BioH pathway, malonyl-ACP => pimeloyl-ACP (module M00572, partly present)
1. Malonyl-[acyl-carrier protein] <=> Malonyl-[acp] methyl ester. Reaction R09543.
2. Malonyl-[acp] methyl ester <=> 3-Ketoglutaryl-[acp] methyl ester. Reaction R10115.
3. 3-Ketoglutaryl-[acp] methyl ester <=> 3-Hydroxyglutaryl-[acp] methyl ester. 3-Ketoglutaryl-[acp] methyl ester + NADPH + H+ <=> 3-Hydroxyglutaryl-[acp] methyl ester + NADP+ (R10116, EC 1.1.1.100). Catalysed by 3-oxoacyl-[acyl-carrier protein] reductase: fabG_2, PUR_49360.
4. 3-Hydroxyglutaryl-[acp] methyl ester <=> Enoylglutaryl-[acp] methyl ester. 3-Hydroxyglutaryl-[acp] methyl ester <=> Enoylglutaryl-[acp] methyl ester + H2O (R10117, EC 4.2.1.59). Catalysed by 3-hydroxyacyl-[acyl-carrier-protein] dehydratase: fabZ.
5. Enoylglutaryl-[acp] methyl ester <=> Glutaryl-[acp] methyl ester. Enoylglutaryl-[acp] methyl ester + NADPH + H+ <=> Glutaryl-[acp] methyl ester + NADP+ (R10118, EC 1.3.1.10). Catalysed by enoyl-[acyl-carrier protein] reductase I: fabI.
6. Glutaryl-[acp] methyl ester <=> 3-Ketopimeloyl-[acp] methyl ester. Reaction R10119.
7. 3-Ketopimeloyl-[acp] methyl ester <=> 3-Hydroxypimeloyl-[acp] methyl ester. 3-Ketopimeloyl-[acp] methyl ester + NADPH + H+ <=> 3-Hydroxypimeloyl-[acp] methyl ester + NADP+ (R10120, EC 1.1.1.100). Catalysed by 3-oxoacyl-[acyl-carrier protein] reductase: fabG_2, PUR_49360.
8. 3-Hydroxypimeloyl-[acp] methyl ester <=> Enoylpimeloyl-[acp] methyl ester. 3-Hydroxypimeloyl-[acp] methyl ester <=> Enoylpimeloyl-[acp] methyl ester + H2O (R10121, EC 4.2.1.59). Catalysed by 3-hydroxyacyl-[acyl-carrier-protein] dehydratase: fabZ.
9. Enoylpimeloyl-[acp] methyl ester <=> Pimeloyl-[acyl-carrier protein] methyl ester. Enoylpimeloyl-[acp] methyl ester + NADPH + H+ <=> Pimeloyl-[acyl-carrier protein] methyl ester + NADP+ (R10122, EC 1.3.1.10). Catalysed by enoyl-[acyl-carrier protein] reductase I: fabI.
10. Pimeloyl-[acyl-carrier protein] methyl ester <=> Pimeloyl-[acyl-carrier protein]. Reaction R09725.

Methylcitrate cycle (module M00982, partly present)
1. Oxaloacetate + Propanoyl-CoA <=> 2-Methylcitrate. 2-Methylcitrate + CoA <=> Propanoyl-CoA + Oxaloacetate + H2O (R00931, EC 2.3.3.5). Catalysed by 2-methylcitrate synthase: citZ.
2. 2-Methylcitrate <=> 2-Methyl-trans-aconitate. Reaction R11263.
3. 2-Methyl-trans-aconitate <=> (Z)-But-2-ene-1,2,3-tricarboxylate. Reaction R11264.
4. (Z)-But-2-ene-1,2,3-tricarboxylate <=> (2S,3R)-3-Hydroxybutane-1,2,3-tricarboxylate. (2S,3R)-3-Hydroxybutane-1,2,3-tricarboxylate <=> (Z)-But-2-ene-1,2,3-tricarboxylate + H2O (R04425, EC 4.2.1.99). Catalysed by aconitate hydratase A / 2-methylisocitrate dehydratase: acoA_1.
5. (2S,3R)-3-Hydroxybutane-1,2,3-tricarboxylate <=> Succinate. Reaction R00409.
6. Succinate <=> Fumarate. Reaction R02164 (sdhA, sdhB, sdhC), as in step 8 of module M00009.
7. Fumarate <=> (S)-Malate. Reaction R01082 (PUR_19260, fumC), as in step 9 of module M00009.
8. (S)-Malate <=> Oxaloacetate. Reaction R00342 (mdh), as in step 10 of module M00009. Alternatively: Reaction R00361 (mqo), as in step 10 of module M00009.

Purine degradation, xanthine => urea (module M00546, partly present)
1. Xanthine <=> Urate. Reaction R02103 (pucD, pucC, PUR_14140), as in step 7 of module M00958.
2. Urate <=> 5-Hydroxyisourate. Urate + NADH + H+ + Oxygen <=> 5-Hydroxyisourate + NAD+ + H2O (R09514, EC 1.14.13.113). Catalysed by FAD-dependent urate hydroxylase: hpyO (PUR_20270).
3. 5-Hydroxyisourate <=> 5-Hydroxy-2-oxo-4-ureido-2,5-dihydro-1H-imidazole-5-carboxylate. 5-Hydroxyisourate + H2O <=> 5-Hydroxy-2-oxo-4-ureido-2,5-dihydro-1H-imidazole-5-carboxylate (R06601, EC 3.5.2.17). Catalysed by 5-hydroxyisourate hydrolase: PUR_14170.
4. 5-Hydroxy-2-oxo-4-ureido-2,5-dihydro-1H-imidazole-5-carboxylate <=> (S)-Allantoin. 5-Hydroxy-2-oxo-4-ureido-2,5-dihydro-1H-imidazole-5-carboxylate <=> (S)-Allantoin + CO2 (R06604, EC 4.1.1.97). Catalysed by 2-oxo-4-hydroxy-4-carboxy-5-ureidoimidazoline decarboxylase: PUR_14150.
5. (S)-Allantoin <=> Allantoate. (S)-Allantoin + H2O <=> Allantoate (R02425, EC 3.5.2.5). Catalysed by allantoinase: allB (PUR_14180), PUR_17070.
6. Allantoate <=> Urea. Reaction R02422.

Galactonate degradation, De Ley-Doudoroff pathway, galactonate => glycerate-3P (module M00552, partly present)
1. D-Galactonate <=> 2-Dehydro-3-deoxy-D-galactonate. D-Galactonate <=> 2-Dehydro-3-deoxy-D-galactonate + H2O (R03033, EC 4.2.1.6). Catalysed by galactonate dehydratase: dgoA (PUR_50060).
2. 2-Dehydro-3-deoxy-D-galactonate <=> 2-Dehydro-3-deoxy-6-phospho-D-galactonate. ATP + 2-Dehydro-3-deoxy-D-galactonate <=> ADP + 2-Dehydro-3-deoxy-6-phospho-D-galactonate (R03387, EC 2.7.1.58). Catalysed by 2-dehydro-3-deoxygalactonokinase: dgoK (PUR_50090).
3. 2-Dehydro-3-deoxy-6-phospho-D-galactonate <=> D-Glyceraldehyde 3-phosphate. Reaction R01064.
4. D-Glyceraldehyde 3-phosphate <=> 3-Phospho-D-glyceroyl phosphate. Reaction R01061 (gap), as in step 6 of module M00001.
5. 3-Phospho-D-glyceroyl phosphate <=> 3-Phospho-D-glycerate. Reaction R01512 (pgk), as in step 7 of module M00001.

Glycine cleavage system (module M00621, partly present)
1. Glycine + Lipoylprotein <=> [Protein]-S8-aminomethyldihydrolipoyllysine + CO2 (R03425, EC 1.4.4.2). Catalysed by glycine cleavage system P protein (glycine dehydrogenase) subunit 1: gcvPA (PUR_47140).
2. [Protein]-S8-aminomethyldihydrolipoyllysine + Tetrahydrofolate <=> Dihydrolipoylprotein + 5,10-Methylenetetrahydrofolate + Ammonia (R04125, EC 2.1.2.10). Catalysed by glycine cleavage system T protein (aminomethyltransferase): gcvT (PUR_47130).
3. Dihydrolipoylprotein <=> Lipoylprotein. Dihydrolipoylprotein + NAD+ <=> Lipoylprotein + NADH + H+ (R03815, EC 1.8.1.4). Catalysed by dihydrolipoyl dehydrogenase: pdhD, bfmBC, acoL.
4. From the substrate of step 2: Glycine + Tetrahydrofolate <=> Ammonia + 5,10-Methylenetetrahydrofolate. Glycine + Tetrahydrofolate + NAD+ <=> 5,10-Methylenetetrahydrofolate + Ammonia + CO2 + NADH + H+ (R01221, EC 1.4.1.27). Catalysed by glycine cleavage system P protein (glycine dehydrogenase) subunit 1: gcvPA; dihydrolipoyl dehydrogenase: pdhD, bfmBC, acoL; glycine cleavage system T protein (aminomethyltransferase): gcvT; glycine cleavage system H protein: gcvH (PUR_47120).

Molybdenum cofactor biosynthesis, GTP => molybdenum cofactor (module M00880, partly present)
1. GTP <=> (8S)-3',8-Cyclo-7,8-dihydroguanosine 5'-triphosphate. GTP + S-Adenosyl-L-methionine + Reduced acceptor <=> (8S)-3',8-Cyclo-7,8-dihydroguanosine 5'-triphosphate + 5'-Deoxyadenosine + L-Methionine + Acceptor (R09394, EC 4.1.99.22). Catalysed by GTP 3',8-cyclase: moaA_1 (PUR_26130), moaA_2 (PUR_48360).
2. (8S)-3',8-Cyclo-7,8-dihydroguanosine 5'-triphosphate <=> Precursor Z. (8S)-3',8-Cyclo-7,8-dihydroguanosine 5'-triphosphate + H2O <=> Precursor Z + Diphosphate (R11372, EC 4.6.1.17). Catalysed by cyclic pyranopterin monophosphate synthase: moaC (PUR_10870).
3. Precursor Z <=> Molybdopterin. Precursor Z + 2 Thiocarboxy-[sulfur-carrier protein] <=> Molybdopterin + 2 Sulfur-carrier protein (R09395, EC 2.8.1.12). Catalysed by MoaE-MoaD fusion protein: PUR_18730.
4. Molybdopterin <=> Adenylated molybdopterin. ATP + Molybdopterin <=> Diphosphate + Adenylated molybdopterin (R09726, EC 2.7.7.75). Catalysed by molybdopterin adenylyltransferase: moaB (PUR_30060); molybdopterin adenylyltransferase: PUR_10880.
5. Adenylated molybdopterin <=> Molybdoenzyme molybdenum cofactor. Reaction R09735.

Menaquinone biosynthesis, modified futalosine pathway (module M00931, partly present)
1. Chorismate <=> 3-[(1-Carboxyvinyl)oxy]benzoate. Chorismate <=> 3-[(1-Carboxyvinyl)oxy]benzoate + H2O (R10666, EC 4.2.1.151). Catalysed by chorismate dehydratase: mqnA (PUR_33470).
2. 3-[(1-Carboxyvinyl)oxy]benzoate <=> 6-Amino-6-deoxyfutalosine. S-Adenosyl-L-methionine + 3-[(1-Carboxyvinyl)oxy]benzoate + H2O <=> 6-Amino-6-deoxyfutalosine + L-Methionine + HCO3- (R10667, EC 2.5.1.120). Catalysed by aminodeoxyfutalosine synthase: mqnE (PUR_42370).
3. 6-Amino-6-deoxyfutalosine <=> Dehypoxanthine futalosine. Reaction R10668.
4. Dehypoxanthine futalosine <=> Cyclic dehypoxanthine futalosine. Dehypoxanthine futalosine + S-Adenosyl-L-methionine <=> Cyclic dehypoxanthine futalosine + 5'-Deoxyadenosine + L-Methionine (R08588, EC 1.21.98.1). Catalysed by cyclic dehypoxanthinyl futalosine synthase: mqnC (PUR_18010).
5. Cyclic dehypoxanthine futalosine <=> 1,4-Dihydroxy-6-naphthoate. Cyclic dehypoxanthine futalosine <=> 1,4-Dihydroxy-6-naphthoate + Glycerone (R08589, EC 4.1.99.29). Catalysed by 5,8-dihydroxy-2-naphthoate synthase: mqnD (PUR_49430).

Phenylalanine biosynthesis, chorismate => phenylpyruvate => phenylalanine (module M00024, partly present)
1. Chorismate <=> Prephenate (R01715, EC 5.4.99.5). Catalysed by chorismate mutase: aroH (PUR_33400); chorismate mutase: PUR_39170; 3-deoxy-7-phosphoheptulonate synthase / chorismate mutase: aroA_2.
2. Prephenate <=> Phenylpyruvate. Prephenate <=> Phenylpyruvate + H2O + CO2 (R01373, EC 4.2.1.51). Catalysed by prephenate dehydratase: pheA (PUR_39140).
3. Phenylpyruvate <=> L-Phenylalanine. L-Phenylalanine + 2-Oxoglutarate <=> Phenylpyruvate + L-Glutamate (R00694, EC 2.6.1.1, 2.6.1.9). Catalysed by aspartate aminotransferase: PUR_45280; histidinol-phosphate aminotransferase: hisC_1, hisC_2, hisC_3, hisC_4.
